Peptidoglycan biosynthesis in Acetobacter pasteurianus IFO 3283-07
Subsystem of Path2Models BMID000000141586, a genome-scale metabolic model of Acetobacter pasteurianus IFO 3283-07. It holds 14 reactions and 10 genes.
The model assigns no subsystems; reactions are grouped by the KEGG pathway of their KEGG reaction, so a group may be only a fragment of its pathway. Arrows are two-way because the pipeline did not curate directions.

1. UDP-N-acetylmuramoyl-L-alanyl-D-glutamyl-meso-2,6-diaminoheptanedioate:D-alanyl-D-alanine ligase(ADP-forming) (MNXR5251_i), EC 6.3.2.10, 6.3.2.15
   H(+) + UDP-N-acetylmuramoyl-L-alanyl-D-glutamyl-6-carboxy-L-lysyl-D-alanyl-D-alanine + ADP + phosphate <=> UDP-N-acetylmuramoyl-L-alanyl-D-gamma-glutamyl-meso-2,6-diaminoheptanedioate(4-) + ATP + D-alanyl-D-alanine  (intracellular)
   Genes: APA07_18950

2. D-alanine:D-alanine ligase (ADP-forming) (MNXR614_i), EC 6.3.2.4
   H(+) + D-alanyl-D-alanine + ADP + phosphate <=> 2 D-alanine zwitterion + ATP  (intracellular)
   Genes: APA07_19020

3. UDP-N-acetylmuramoyl-L-alanyl-D-glutamyl-L-lysine:alanyl-D-alanine ligase (ADP-forming) (MNXR56012_i), EC 6.3.2.10
   H(+) + ADP + UDP-N-acetyl-alpha-D-muramoyl-L-alanyl-gamma-D-glutamyl-L-lysyl-D-alanyl-D-alanine + phosphate <=> ATP + D-alanyl-D-alanine + UDP-N-acetylmuramoyl-L-alanyl-D-gamma-glutamyl-L-lysine(3-)  (intracellular)
   Genes: APA07_18950

4. UDP-N-acetylmuramoyl-L-alanyl-D-glutamate:(L)-meso-2,6-diaminoheptanedioate gamma-ligase (ADP-forming) (MNXR5186_i), EC 6.3.2.13
   H(+) + UDP-N-acetylmuramoyl-L-alanyl-D-gamma-glutamyl-meso-2,6-diaminoheptanedioate(4-) + ADP + phosphate <=> ATP + meso-2,6-diaminopimelic acid dizwitterion + UDP-N-acetylmuramoyl-L-alanyl-D-glutamate(4-)  (intracellular)
   Genes: APA07_18940

5. UDP-N-acetylmuramoyl-L-alanine:D-glutamate ligase(ADP-forming) (MNXR5205_i), EC 6.3.2.9
   H(+) + ADP + phosphate + UDP-N-acetylmuramoyl-L-alanyl-D-glutamate(4-) <=> UDP-N-acetylmuramoyl-L-alaninate(3-) + ATP + D-glutamate  (intracellular)
   Genes: APA07_18970

6. UDP-N-acetylmuramate:L-alanine ligase (ADP-forming) (MNXR55986_i), EC 6.3.2.8
   H(+) + UDP-N-acetylmuramoyl-L-alaninate(3-) + ADP + phosphate <=> ATP + L-alanine zwitterion + UDP-N-acetyl-alpha-D-muramate  (intracellular)
   Genes: APA07_19000

7. UDP-N-acetylmuramate:NADP+ oxidoreductase (MNXR56251_i), EC 1.1.1.158
   H(+) + NADH(2-) + UDP-N-acetyl-3-O-(1-carboxylatovinyl)-alpha-D-glucosamine <=> UDP-N-acetyl-alpha-D-muramate + NAD(+)  (intracellular)
   Genes: APA07_19010

8. UDP-N-acetylmuramate:NADP+ oxidoreductase (MNXR55988_i), EC 1.1.1.158
   H(+) + UDP-N-acetyl-3-O-(1-carboxylatovinyl)-alpha-D-glucosamine + NADPH <=> NADP(+) + UDP-N-acetyl-alpha-D-muramate  (intracellular)
   Genes: APA07_19010

9. undecaprenyl-diphosphate phosphohydrolase (MNXR56541_i), EC 3.6.1.27
   H2O + Undecaprenyl diphosphate <=> H(+) + ditrans,octacis-undecaprenyl phosphate + phosphate  (intracellular)
   Genes: APA07_11380

10. UDPMurAc(oyl-L-Ala-D-gamma-Glu-L-Lys-D-Ala-D-Ala):undecaprenyl-phosphate phospho-N-acetylmuramoyl-pentapeptide-transferase (MNXR59903_i), EC 2.7.8.13
   undecaprenyldiphosphonato-N-acetylmuramoyl-L-alanyl-D-gamma-glutamyl-L-lysyl-D-alanyl-D-alanine + UMP(2-) <=> UDP-N-acetyl-alpha-D-muramoyl-L-alanyl-gamma-D-glutamyl-L-lysyl-D-alanyl-D-alanine + ditrans,octacis-undecaprenyl phosphate  (intracellular)
   Genes: APA07_18960

11. UDP-N-acetylmuramoyl-L-alanyl-gamma-D-glutamyl-meso-2,6-diaminopimeloyl-D-alanyl-D-alanine:undecaprenyl-phosphate phospho-N-acetylmuramoyl-pentapeptide-transferase (MNXR36199_i), EC 2.7.8.13
   UDP-N-acetylmuramoyl-L-alanyl-D-glutamyl-6-carboxy-L-lysyl-D-alanyl-D-alanine + ditrans,octacis-undecaprenyl phosphate <=> N-acetylmuramoyl-L-alanyl-D-glutamyl-meso-2,6-diaminopimelyl-D-alanyl-D-alanine-diphosphoundecaprenol + UMP(2-)  (intracellular)
   Genes: APA07_18960

12. UDP-N-acetyl-D-glucosamine:undecaprenyl-diphospho-N-acetylmuramoyl-L-alanyl-gamma-D-glutamyl-meso-2,6-diaminopimeloyl-D-alanyl-D-alanine 4-beta-N-acetylglucosaminlytransferase (MNXR55985_i), EC 2.4.1.227
   H(+) + N-acetylmuramoyl-L-alanyl-D-glutamyl-meso-2,6-diaminopimelyl-D-alanyl-D-alanine-diphosphoundecaprenyl-N-acetylglucosamine + UDP <=> N-acetylmuramoyl-L-alanyl-D-glutamyl-meso-2,6-diaminopimelyl-D-alanyl-D-alanine-diphosphoundecaprenol + UDP-N-acetyl-alpha-D-glucosamine(2-)  (intracellular)
   Genes: APA07_18990

13. Phosphoenolpyruvate:UDP-N-acetyl-D-glucosamine 1-carboxyvinyl-transferase (MNXR55980_i), EC 2.5.1.7
   UDP-N-acetyl-alpha-D-glucosamine(2-) + phosphoenolpyruvate <=> UDP-N-acetyl-3-O-(1-carboxylatovinyl)-alpha-D-glucosamine + phosphate  (intracellular)
   Genes: APA07_03880

14. UDP-N-acetyl-D-glucosamine:N-acetyl-alpha-D-muramyl(oyl-L-Ala-gamma-D-Glu-L-Lys-D-Ala-D-Ala)-diphosphoundecaprenol 4-beta-N-acetylglucosaminlytransferase (MNXR55984_i), EC 2.4.1.227
   H(+) + undecaprenyldiphosphonato-N-acetyl-(N-acetylglucosaminyl)muramoyl-L-alanyl-gamma-D-glutamyl-L-lysyl-D-alanyl-D-alanine + UDP <=> undecaprenyldiphosphonato-N-acetylmuramoyl-L-alanyl-D-gamma-glutamyl-L-lysyl-D-alanyl-D-alanine + UDP-N-acetyl-alpha-D-glucosamine(2-)  (intracellular)
   Genes: APA07_18990

Genes: APA07_18950, APA07_18940, APA07_19000, APA07_18970, APA07_19020, APA07_03880, APA07_19010, APA07_11380, APA07_18990, APA07_18960